Lactobacillus curvatus JCM 1096 = DSM 20019 (Tjmoutinho/Lactobacillus): One carbon pool by folate
Organism: Latilactobacillus curvatus JCM 1096 = DSM 20019
10 reactions and 11 genes.
The model file names no subsystems; reactions are grouped by the subsystem or pathway that their identifiers have in BiGG, VMH, KEGG or MetaCyc, so a group may be only a fragment of its pathway.

1. 5,10-methylenetetrahydrofolate:NADP+ oxidoreductase, EC 1.5.1.5
   NADP + 5-10-Methylenetetrahydrofolate <-> NADPH + 5-10-Methenyltetrahydrofolate  (cytosol)
   Genes: (1293592_._4_._peg_._241 or 1293592_._4_._peg_._242 or 1293592_._4_._peg_._243) and (1293592_._4_._peg_._241 or 1293592_._4_._peg_._242 or 1293592_._4_._peg_._243)

2. 5,10-Methenyltetrahydrofolate 5-hydrolase(decyclizing), EC 3.5.4.9
   H2O + 5-10-Methenyltetrahydrofolate <-> H+ + 10-Formyltetrahydrofolate  (cytosol)
   Genes: (1293592_._4_._peg_._2175 or 1293592_._4_._peg_._2176) or ((1293592_._4_._peg_._241 or 1293592_._4_._peg_._242 or 1293592_._4_._peg_._243) and (1293592_._4_._peg_._241 or 1293592_._4_._peg_._242 or 1293592_._4_._peg_._243))

3. Formate:tetrahydrofolate ligase (ADP-forming), EC 6.3.4.3
   ATP + Formate + Tetrahydrofolate <-> ADP + Phosphate + 10-Formyltetrahydrofolate  (cytosol)
   Genes: 1293592_._4_._peg_._2175 or 1293592_._4_._peg_._2176

4. rxn03005, EC 2.1.2.2
   2 H+ + Tetrahydrofolate + N-Formyl-GAR <-> H2O + 5-10-Methenyltetrahydrofolate + GAR  (cytosol)
   Genes: 1293592_._4_._peg_._226 or 1293592_._4_._peg_._227

5. S-Aminomethyldihydrolipoylprotein:(6S)-tetrahydrofolate aminomethyltransferase (ammonia-forming), EC 2.1.2.10
   H2O + 5-10-Methenyltetrahydrofolate <-> H+ + 5-Formyltetrahydrofolate  (cytosol)
   Genes: 1293592_._4_._peg_._226 or 1293592_._4_._peg_._227

6. 5-Formyltetrahydrofolate:L-glutamate N-formiminotransferase, EC 2.1.2.5
   L-Glutamate + 5-Formyltetrahydrofolate <-> H+ + Tetrahydrofolate + N-Formyl-L-glutamate  (cytosol)
   Genes: 1293592_._4_._peg_._264 or 1293592_._4_._peg_._265

7. 5,6,7,8-Tetrahydrofolate:NADP+ oxidoreductase, EC 1.5.1.3
   NADP + Tetrahydrofolate <-> NADPH + H+ + Dihydrofolate  (cytosol)
   Genes: 1293592_._4_._peg_._1865

8. Dihydrofolate:NADP+ oxidoreductase, EC 1.5.1.3
   NADP + Dihydrofolate <-> NADPH + H+ + Folate  (cytosol)
   Genes: 1293592_._4_._peg_._1865

9. 5-Formyltetrahydrofolate cyclo-ligase (ADP-forming), EC 6.3.3.2
   ATP + 5-Formyltetrahydrofolate -> ADP + Phosphate + 5-10-Methenyltetrahydrofolate  (cytosol)
   Genes: 1293592_._4_._peg_._58

10. 5-methyltetrahydrofolate:NAD+ oxidoreductase, EC 1.5.1.20
   NADH + H+ + 5-10-Methylenetetrahydrofolate -> NAD + 5-Methyltetrahydrofolate  (cytosol)

Genes: 1293592_._4_._peg_._241, 1293592_._4_._peg_._242, 1293592_._4_._peg_._243, 1293592_._4_._peg_._264, 1293592_._4_._peg_._265, 1293592_._4_._peg_._2175, 1293592_._4_._peg_._2176, 1293592_._4_._peg_._58, 1293592_._4_._peg_._226, 1293592_._4_._peg_._227, 1293592_._4_._peg_._1865